Carbon fixation in photosynthetic organisms in Ketogulonicigenium vulgare (strain Y25)
Subsystem of Path2Models BMID000000141904, a genome-scale metabolic model of Ketogulonicigenium vulgare (strain Y25). It holds 20 reactions and 33 genes.
The model assigns no subsystems; reactions are grouped by the KEGG pathway of their KEGG reaction, so a group may be only a fragment of its pathway. Arrows are two-way because the pipeline did not curate directions.

- D-fructofuranose 1,6-bisphosphate(4-) <-> D-glyceraldehyde 3-phosphate + glycerone phosphate in the intracellular. D-fructose-1,6-bisphosphate D-glyceraldehyde-3-phosphate-lyase (glycerone-phosphate-forming) (EC 4.1.2.13), encoded by EIO_1171 or MetaCyc_GHQW_1171_MONOMER. KEGG R01068, R01070.
- H(+) + NADH(2-) + 3-phosphonato-D-glyceroyl phosphate(4-) <-> D-glyceraldehyde 3-phosphate + NAD(+) + phosphate in the intracellular. D-glyceraldehyde-3-phosphate:NAD+ oxidoreductase (phosphorylating) (EC 1.2.1.12, 1.2.1.13, 1.2.1.59), encoded by EIO_2115 or MetaCyc_GHQW_2115_MONOMER. KEGG R01061.
- glycerone phosphate <-> D-glyceraldehyde 3-phosphate in the intracellular. D-glyceraldehyde-3-phosphate aldose-ketose-isomerase (EC 5.3.1.1), encoded by EIO_1404 or MetaCyc_GHQW_1404_MONOMER. KEGG R01015.
- sedoheptulose 7-phosphate(2-) + D-glyceraldehyde 3-phosphate <-> D-xylulose 5-phosphate(2-) + D-ribose 5-phosphate in the intracellular. Sedoheptulose-7-phosphate:D-glyceraldehyde-3-phosphate glycolaldehyde transferase (EC 2.2.1.1), encoded by EIO_2112 or MetaCyc_GHQW_2112_MONOMER. KEGG R01641.
- D-ribulose 5-phosphate(2-) <-> D-ribose 5-phosphate in the intracellular. D-ribose-5-phosphate aldose-ketose-isomerase (EC 5.3.1.20, 5.3.1.6), encoded by EIO_0823 or MetaCyc_GHQW_823_MONOMER. KEGG R01056.
- D-xylulose 5-phosphate(2-) <-> D-ribulose 5-phosphate(2-) in the intracellular. D-Ribulose-5-phosphate 3-epimerase (EC 5.1.3.1), encoded by EIO_2692 or MetaCyc_GHQW_2691_MONOMER. KEGG R01529.
- D-xylulose 5-phosphate(2-) + D-erythrose 4-phosphate(2-) <-> D-glyceraldehyde 3-phosphate + beta-D-fructofuranose 6-phosphate(2-) in the intracellular. D-Fructose 6-phosphate:D-glyceraldehyde-3-phosphate glycolaldehyde transferase (EC 2.2.1.1), encoded by EIO_2112 or MetaCyc_GHQW_2112_MONOMER. KEGG R01067, R01830.
- H(+) + 3-phosphonato-D-glyceroyl phosphate(4-) + NADPH <-> NADP(+) + D-glyceraldehyde 3-phosphate + phosphate in the intracellular. D-glyceraldehyde-3-phosphate:NADP+ oxidoreductase (phosphorylating) (EC 1.2.1.13, 1.2.1.59), encoded by EIO_2115. KEGG R01063.
- CO(2) + pyruvate + NADPH <-> NADP(+) + (S)-malate in the intracellular. (S)-Malate:NADP+ oxidoreductase(oxaloacetate-decarboxylating) (EC 1.1.1.38, 1.1.1.39, 1.1.1.40, 4.1.1.3), encoded by EIO_3307 or MetaCyc_GHQW_3228_MONOMER or MetaCyc_GHQW_3306_MONOMER or MetaCyc_GHQW_118_MONOMER. KEGG R00216.
- H(+) + NADH(2-) + oxaloacetate <-> NAD(+) + (S)-malate in the intracellular. (S)-malate:NAD+ oxidoreductase (EC 1.1.1.299, 1.1.1.37, 1.1.1.38), encoded by EIO_0118. KEGG R00342.
- NAD(+) + (S)-malate <-> NADH(2-) + CO(2) + pyruvate in the intracellular. (S)-malate:NAD+ oxidoreductase (decarboxylating) (EC 1.1.1.38, 1.1.1.39, 1.1.1.40, 4.1.1.3), encoded by EIO_3307 or MetaCyc_GHQW_3228_MONOMER or MetaCyc_GHQW_3306_MONOMER or MetaCyc_GHQW_118_MONOMER. KEGG R00214.
- CO(2) + ADP + phosphoenolpyruvate <-> ATP + oxaloacetate in the intracellular. ATP:oxaloacetate carboxy-lyase (transphosphorylating;phosphoenolpyruvate-forming) (EC 4.1.1.49), encoded by EIO_0221 or MetaCyc_GHQW_221_MONOMER or MetaCyc_GHQW_222_MONOMER. KEGG R00341.
- oxaloacetate + L-glutamate <-> 2-oxoglutarate + L-aspartate(1-) in the intracellular. L-Aspartate:2-oxoglutarate aminotransferase (EC 2.6.1.1), encoded by EIO_1187 or EIO_1890 or MetaCyc_GHQW_1108_MONOMER or MetaCyc_GHQW_1187_MONOMER or MetaCyc_GHQW_1794_MONOMER or MetaCyc_GHQW_1890_MONOMER. KEGG R00355.
- pyruvate + L-glutamate <-> 2-oxoglutarate + L-alanine zwitterion in the intracellular. L-Alanine:2-oxoglutarate aminotransferase (EC 2.6.1.2), encoded by EIO_2210 or EIO_1187 or EIO_1890. KEGG R00258.
- H(+) + oxaloacetate + phosphate <-> CO(2) + H2O + phosphoenolpyruvate in the intracellular. phosphate:oxaloacetate carboxy-lyase (adding phosphate;phosphoenolpyruvate-forming) (EC 4.1.1.31), encoded by EIO_0221. KEGG R00345.
- pyruvate + ATP + phosphate <-> H(+) + diphosphate(3-) + AMP + phosphoenolpyruvate in the intracellular. ATP:pyruvate,phosphate phosphotransferase (EC 2.7.9.1), encoded by EIO_0993 or MetaCyc_GHQW_993_MONOMER. KEGG R00206.
- H(+) + oxaloacetate + NADPH <-> NADP(+) + (S)-malate in the intracellular. (S)-malate:NADP+ oxidoreductase (EC 1.1.1.299, 1.1.1.82), encoded by EIO_0118 or MetaCyc_GHQW_3228_MONOMER or MetaCyc_GHQW_118_MONOMER. KEGG R00343.
- H2O + D-fructofuranose 1,6-bisphosphate(4-) <-> beta-D-fructofuranose 6-phosphate(2-) + phosphate in the intracellular. D-Fructose-1,6-bisphosphate 1-phosphohydrolase (EC 3.1.3.11), encoded by EIO_2462 or MetaCyc_GHQW_2462_MONOMER. KEGG R00762, R04780.
- D-erythrose 4-phosphate(2-) + glycerone phosphate <-> sedoheptulose 1,7-bisphosphate(4-) in the intracellular. Sedoheptulose 1,7-bisphosphate D-glyceraldehyde-3-phosphate-lyase (EC 4.1.2.-, 4.1.2.13), encoded by EIO_1171. KEGG R01829.
- 3-phosphonato-D-glyceroyl phosphate(4-) + ADP <-> 3-phospho-D-glycerate + ATP in the intracellular. ATP:3-phospho-D-glycerate 1-phosphotransferase (EC 2.7.2.3), encoded by EIO_1172 or MetaCyc_GHQW_1172_MONOMER. KEGG R01512.

Genes: EIO_1171, MetaCyc_GHQW_1171_MONOMER, EIO_2115, MetaCyc_GHQW_2115_MONOMER, EIO_1404, MetaCyc_GHQW_1404_MONOMER, EIO_2462, MetaCyc_GHQW_2462_MONOMER, EIO_1172, MetaCyc_GHQW_1172_MONOMER, EIO_0221, MetaCyc_GHQW_221_MONOMER, MetaCyc_GHQW_222_MONOMER, EIO_0118, EIO_2112, MetaCyc_GHQW_2112_MONOMER, EIO_0823, MetaCyc_GHQW_823_MONOMER, EIO_2692, MetaCyc_GHQW_2691_MONOMER, EIO_1187, EIO_1890, MetaCyc_GHQW_1108_MONOMER, MetaCyc_GHQW_1187_MONOMER, MetaCyc_GHQW_1794_MONOMER, MetaCyc_GHQW_1890_MONOMER, EIO_0993, MetaCyc_GHQW_993_MONOMER, EIO_3307, MetaCyc_GHQW_3228_MONOMER, MetaCyc_GHQW_3306_MONOMER, MetaCyc_GHQW_118_MONOMER, EIO_2210